Glyoxylate and dicarboxylate metabolism in an organism or community that the file does not name
Subsystem of SRR9220699.asm1 (Gibbons-Lab/2021_microbiome_course_data), a genome-scale metabolic model of an organism or community that the file does not name. It holds 5 reactions and 9 genes.
The model file names no subsystems; reactions are grouped by the subsystem or pathway that their identifiers have in BiGG, VMH, KEGG or MetaCyc, so a group may be only a fragment of its pathway.

- 4 Hydroxy 2 oxoglutarate <-> Glyoxylate + Pyruvate in the cytosol. 2-dehydro-3-deoxy-phosphogluconate aldolase (EC 4.1.3.16, 4.1.3.42), encoded by k141_112_34 or (k141_101_32 and k141_101_39).
- Glyoxylate + H2O + NAD+ -> 2 H+ + NADH + Oxalate in the cytosol. Glyoxylate oxidase, encoded by k141_112_4 or k141_50_72 or k141_77_93.
- Glyoxylate + H2O + O2 -> Hydrogen peroxide + H+ + Oxalate in the cytosol. Glyoxylate dehydrogenase (EC 1.2.3.5), encoded by k141_112_30.
- (R)-3-Hydroxybutyryl-CoA <-> Crotonoyl-CoA + H2O in the cytosol. (3R)-3-Hydroxybutanoyl-CoA hydro-lyase (EC 4.2.1.55), encoded by k141_101_18.
- 2-Hydroxy-3-oxopropanoate + H+ + NADPH -> (R)-Glycerate + NADP+ in the cytosol. Tartronate semialdehyde reductase (NADP), encoded by k141_61_123.